Biosynthesis of secondary metabolites - Burkholderia cepacia DDS 7H-2 (part 1 of 3)
KEGG pathway bced01110
Organism: Burkholderia cepacia DDS 7H-2 (Prokaryotes > Bacteria > Betaproteobacteria > Burkholderia)
Derived from the reference map by orthology, which does not show that the pathway is active here.
Class: Pathway map

## Valine/isoleucine biosynthesis, pyruvate => valine / 2-oxobutanoate => isoleucine (module M00019, complete in this genome)
Step 1: Pyruvate <=> (S)-2-Acetolactate. (S)-2-Acetolactate + CO2 <=> 2 Pyruvate (R00226, EC 2.2.1.6). Catalysed by acetolactate synthase I/II/III large subunit: DM42_1639, ilvB (DM42_2797), DM42_4269, DM42_6104; acetolactate synthase I/III small subunit: ilvN (DM42_2798).
Step 2: (S)-2-Acetolactate <=> 3-Hydroxy-3-methyl-2-oxobutanoic acid (R05071, EC 1.1.1.86). Catalysed by ketol-acid reductoisomerase: ilvC (DM42_2799).
Step 3: 3-Hydroxy-3-methyl-2-oxobutanoic acid <=> (R)-2,3-Dihydroxy-3-methylbutanoate. (R)-2,3-Dihydroxy-3-methylbutanoate + NADP+ <=> 3-Hydroxy-3-methyl-2-oxobutanoic acid + NADPH + H+ (R04440, EC 1.1.1.86). Catalysed by ketol-acid reductoisomerase: ilvC.
Alternative to steps 2-3: (S)-2-Acetolactate => (R)-2,3-Dihydroxy-3-methylbutanoate. (R)-2,3-Dihydroxy-3-methylbutanoate + NADP+ <=> (S)-2-Acetolactate + NADPH + H+ (R04439, EC 1.1.1.86). Catalysed by ketol-acid reductoisomerase: ilvC.
Step 4: (R)-2,3-Dihydroxy-3-methylbutanoate <=> 3-Methyl-2-oxobutanoic acid. (R)-2,3-Dihydroxy-3-methylbutanoate <=> 3-Methyl-2-oxobutanoic acid + H2O (R04441, EC 4.2.1.9). Catalysed by dihydroxy-acid dehydratase: ilvD (DM42_2606), ilvD (DM42_3831).
Step 5: 3-Methyl-2-oxobutanoic acid <=> L-Valine. L-Valine + 2-Oxoglutarate <=> 3-Methyl-2-oxobutanoic acid + L-Glutamate (R01214, EC 2.6.1.42). Catalysed by branched-chain amino acid aminotransferase: ilvE (DM42_2438).
Step 6: New starting compound: 2-Oxobutanoate <=> (S)-2-Aceto-2-hydroxybutanoate. Pyruvate + 2-Oxobutanoate <=> (S)-2-Aceto-2-hydroxybutanoate + CO2 (R08648, EC 2.2.1.6). Catalysed by acetolactate synthase I/II/III large subunit: DM42_1639, ilvB, DM42_4269, DM42_6104; acetolactate synthase I/III small subunit: ilvN.
Step 7: (S)-2-Aceto-2-hydroxybutanoate <=> (R)-3-Hydroxy-3-methyl-2-oxopentanoate (R05069, EC 1.1.1.86). Catalysed by ketol-acid reductoisomerase: ilvC.
Step 8: (R)-3-Hydroxy-3-methyl-2-oxopentanoate <=> (R)-2,3-Dihydroxy-3-methylpentanoate. (R)-2,3-Dihydroxy-3-methylpentanoate + NADP+ <=> (R)-3-Hydroxy-3-methyl-2-oxopentanoate + NADPH + H+ (R05068, EC 1.1.1.86). Catalysed by ketol-acid reductoisomerase: ilvC.
Step 9: (R)-2,3-Dihydroxy-3-methylpentanoate <=> (S)-3-Methyl-2-oxopentanoic acid. (R)-2,3-Dihydroxy-3-methylpentanoate <=> (S)-3-Methyl-2-oxopentanoic acid + H2O (R05070, EC 4.2.1.9). Catalysed by dihydroxy-acid dehydratase: ilvD.
Step 10: (S)-3-Methyl-2-oxopentanoic acid <=> L-Isoleucine. L-Isoleucine + 2-Oxoglutarate <=> (S)-3-Methyl-2-oxopentanoic acid + L-Glutamate (R02199, EC 2.6.1.42). Catalysed by branched-chain amino acid aminotransferase: ilvE.

## Histidine biosynthesis, PRPP => histidine (module M00026, complete in this genome)
Step 1: 5-Phospho-alpha-D-ribose 1-diphosphate <=> 1-(5-Phospho-D-ribosyl)-ATP. 1-(5-Phospho-D-ribosyl)-ATP + Diphosphate <=> ATP + 5-Phospho-alpha-D-ribose 1-diphosphate (R01071, EC 2.4.2.17). Catalysed by ATP phosphoribosyltransferase: hisG (DM42_1397); ATP phosphoribosyltransferase regulatory subunit: hisZ (DM42_3298).
Step 2: 1-(5-Phospho-D-ribosyl)-ATP <=> Phosphoribosyl-AMP. 1-(5-Phospho-D-ribosyl)-ATP + H2O <=> Phosphoribosyl-AMP + Diphosphate (R04035, EC 3.6.1.31). Catalysed by phosphoribosyl-ATP pyrophosphohydrolase: hisE (DM42_1388).
Step 3: Phosphoribosyl-AMP <=> 5-(5-Phospho-D-ribosylaminoformimino)-1-(5-phosphoribosyl)-imidazole-4-carboxamide. Phosphoribosyl-AMP + H2O <=> 5-(5-Phospho-D-ribosylaminoformimino)-1-(5-phosphoribosyl)-imidazole-4-carboxamide (R04037, EC 3.5.4.19). Catalysed by phosphoribosyl-AMP cyclohydrolase: DM42_1389.
Step 4: 5-(5-Phospho-D-ribosylaminoformimino)-1-(5-phosphoribosyl)-imidazole-4-carboxamide <=> N-(5'-Phospho-D-1'-ribulosylformimino)-5-amino-1-(5''-phospho-D-ribosyl)-4-imidazolecarboxamide (R04640, EC 5.3.1.16). Catalysed by phosphoribosylformimino-5-aminoimidazole carboxamide ribotide isomerase: hisA (DM42_1391).
Step 5: N-(5'-Phospho-D-1'-ribulosylformimino)-5-amino-1-(5''-phospho-D-ribosyl)-4-imidazolecarboxamide <=> D-erythro-1-(Imidazol-4-yl)glycerol 3-phosphate. N-(5'-Phospho-D-1'-ribulosylformimino)-5-amino-1-(5''-phospho-D-ribosyl)-4-imidazolecarboxamide + L-Glutamine <=> D-erythro-1-(Imidazol-4-yl)glycerol 3-phosphate + 1-(5'-Phosphoribosyl)-5-amino-4-imidazolecarboxamide + L-Glutamate (R04558, EC 4.3.2.10). Catalysed by imidazole glycerol-phosphate synthase subunit HisF: hisF (DM42_1390); imidazole glycerol-phosphate synthase subunit HisH: hisH (DM42_1392).
Step 6: D-erythro-1-(Imidazol-4-yl)glycerol 3-phosphate <=> 3-(Imidazol-4-yl)-2-oxopropyl phosphate. D-erythro-1-(Imidazol-4-yl)glycerol 3-phosphate <=> 3-(Imidazol-4-yl)-2-oxopropyl phosphate + H2O (R03457, EC 4.2.1.19). Catalysed by imidazoleglycerol-phosphate dehydratase: DM42_1394.
Step 7: 3-(Imidazol-4-yl)-2-oxopropyl phosphate <=> L-Histidinol phosphate. L-Histidinol phosphate + 2-Oxoglutarate <=> 3-(Imidazol-4-yl)-2-oxopropyl phosphate + L-Glutamate (R03243, EC 2.6.1.9). Catalysed by histidinol-phosphate aminotransferase: hisC (DM42_1395), hisC (DM42_2264).
Step 8: L-Histidinol phosphate <=> L-Histidinol. L-Histidinol phosphate + H2O <=> L-Histidinol + Orthophosphate (R03013, EC 3.1.3.15). Catalysed by histidinol-phosphatase: DM42_1079, DM42_4742.
Step 9: L-Histidinol <=> L-Histidinal. L-Histidinol + NAD+ <=> L-Histidinal + NADH + H+ (R03012, EC 1.1.1.23). Catalysed by histidinol dehydrogenase: hisD (DM42_1396).
Step 10: L-Histidinal <=> L-Histidine. L-Histidinal + H2O + NAD+ <=> L-Histidine + NADH + H+ (R01163, EC 1.1.1.23). Catalysed by histidinol dehydrogenase: hisD.

## Heme biosynthesis, plants and bacteria, glutamate => heme (module M00121, complete in this genome)
Step 1: L-Glutamate <=> L-Glutamyl-tRNA(Glu). tRNA(Glu) + L-Glutamate + ATP <=> L-Glutamyl-tRNA(Glu) + Diphosphate + AMP (R05578, EC 6.1.1.17). Catalysed by glutamyl-tRNA synthetase: gltX (DM42_3036).
Step 2: L-Glutamyl-tRNA(Glu) <=> (S)-4-Amino-5-oxopentanoate. L-Glutamyl-tRNA(Glu) + NADPH + H+ <=> (S)-4-Amino-5-oxopentanoate + tRNA(Glu) + NADP+ (R04109, EC 1.2.1.70). Catalysed by glutamyl-tRNA reductase: hemA (DM42_1332).
Step 3: (S)-4-Amino-5-oxopentanoate <=> 5-Aminolevulinate. 5-Aminolevulinate <=> (S)-4-Amino-5-oxopentanoate (R02272, EC 5.4.3.8). Catalysed by glutamate-1-semialdehyde 2,1-aminomutase: DM42_5204, hemL (DM42_880).
Step 4: 5-Aminolevulinate <=> Porphobilinogen. 2 5-Aminolevulinate <=> Porphobilinogen + 2 H2O (R00036, EC 4.2.1.24). Catalysed by porphobilinogen synthase: DM42_1443.
Step 5: Porphobilinogen <=> Hydroxymethylbilane. 4 Porphobilinogen + H2O <=> Hydroxymethylbilane + 4 Ammonia (R00084, EC 2.5.1.61). Catalysed by hydroxymethylbilane synthase: hemC (DM42_2648).
Step 6: Hydroxymethylbilane <=> Uroporphyrinogen III. Hydroxymethylbilane <=> Uroporphyrinogen III + H2O (R03165, EC 4.2.1.75). Catalysed by uroporphyrinogen III methyltransferase / synthase: DM42_2649.
Step 7: Uroporphyrinogen III <=> Coproporphyrinogen III. Uroporphyrinogen III <=> Coproporphyrinogen III + 4 CO2 (R03197, EC 4.1.1.37). Catalysed by uroporphyrinogen decarboxylase: hemE (DM42_1671).
Step 8: Coproporphyrinogen III <=> Protoporphyrinogen IX. Coproporphyrinogen III + Oxygen <=> Protoporphyrinogen IX + 2 CO2 + 2 H2O (R03220, EC 1.3.3.3). Catalysed by coproporphyrinogen III oxidase: DM42_2765. Alternatively: Coproporphyrinogen III + 2 S-Adenosyl-L-methionine <=> Protoporphyrinogen IX + 2 CO2 + 2 L-Methionine + 2 5'-Deoxyadenosine (R06895, EC 1.3.98.3). Catalysed by oxygen-independent coproporphyrinogen III oxidase: hemN (DM42_916).
Step 9: Protoporphyrinogen IX => Protoporphyrin. Protoporphyrinogen IX + 3 Acceptor <=> Protoporphyrin + 3 Reduced acceptor (R12605, EC 1.3.99.-). Catalysed by protoporphyrinogen IX oxidase: DM42_1185, DM42_5359.
Step 10: Protoporphyrin <=> Heme. Protoporphyrin + Fe2+ <=> Heme + 2 H+ (R00310, EC 4.98.1.1). Catalysed by protoporphyrin/coproporphyrin ferrochelatase: hemH (DM42_1091).

## Riboflavin biosynthesis, plants and bacteria, GTP => riboflavin/FMN/FAD (module M00125, complete in this genome)
Step 1: GTP <=> 2,5-Diamino-6-(5-phospho-D-ribosylamino)pyrimidin-4(3H)-one. GTP + 4 H2O <=> Formate + 2,5-Diamino-6-(5-phospho-D-ribosylamino)pyrimidin-4(3H)-one + 2 Orthophosphate (R00425, EC 3.5.4.25). Catalysed by GTP cyclohydrolase II: ribA (DM42_6077); 3,4-dihydroxy 2-butanone 4-phosphate synthase / GTP cyclohydrolase II: ribB (DM42_3564), ribB (DM42_884).
Step 2: 2,5-Diamino-6-(5-phospho-D-ribosylamino)pyrimidin-4(3H)-one <=> 5-Amino-6-(5'-phosphoribosylamino)uracil. 2,5-Diamino-6-(5-phospho-D-ribosylamino)pyrimidin-4(3H)-one + H2O <=> 5-Amino-6-(5'-phosphoribosylamino)uracil + Ammonia (R03459, EC 3.5.4.26). Catalysed by diaminohydroxyphosphoribosylaminopyrimidine deaminase / 5-amino-6-(5-phosphoribosylamino)uracil reductase: ribD (DM42_881).
Step 3: 5-Amino-6-(5'-phosphoribosylamino)uracil <=> 5-Amino-6-(5'-phospho-D-ribitylamino)uracil. 5-Amino-6-(5'-phospho-D-ribitylamino)uracil + NADP+ <=> 5-Amino-6-(5'-phosphoribosylamino)uracil + NADPH + H+ (R03458, EC 1.1.1.193). Catalysed by diaminohydroxyphosphoribosylaminopyrimidine deaminase / 5-amino-6-(5-phosphoribosylamino)uracil reductase: ribD.
Step 4: 5-Amino-6-(5'-phospho-D-ribitylamino)uracil <=> 5-Amino-6-(1-D-ribitylamino)uracil. 5-Amino-6-(5'-phospho-D-ribitylamino)uracil + H2O <=> 5-Amino-6-(1-D-ribitylamino)uracil + Orthophosphate (R07280, EC 3.1.3.104). Catalysed by FMN hydrolase / 5-amino-6-(5-phospho-D-ribitylamino)uracil phosphatase: DM42_4499.
Step 5: New starting compound: D-Ribulose 5-phosphate <=> L-3,4-Dihydroxybutan-2-one 4-phosphate. D-Ribulose 5-phosphate <=> L-3,4-Dihydroxybutan-2-one 4-phosphate + Formate (R07281, EC 4.1.99.12). Catalysed by 3,4-dihydroxy 2-butanone 4-phosphate synthase: ribB (DM42_2383); 3,4-dihydroxy 2-butanone 4-phosphate synthase / GTP cyclohydrolase II: ribB.
Step 6: 5-Amino-6-(1-D-ribitylamino)uracil + L-3,4-Dihydroxybutan-2-one 4-phosphate <=> 6,7-Dimethyl-8-(D-ribityl)lumazine. 5-Amino-6-(1-D-ribitylamino)uracil + L-3,4-Dihydroxybutan-2-one 4-phosphate <=> 6,7-Dimethyl-8-(D-ribityl)lumazine + 2 H2O + Orthophosphate (R04457, EC 2.5.1.78). Catalysed by 6,7-dimethyl-8-ribityllumazine synthase: ribH (DM42_885).
Step 7: 6,7-Dimethyl-8-(D-ribityl)lumazine <=> Riboflavin. 2 6,7-Dimethyl-8-(D-ribityl)lumazine <=> Riboflavin + 5-Amino-6-(1-D-ribitylamino)uracil (R00066, EC 2.5.1.9). Catalysed by riboflavin synthase: ribE (DM42_4257), ribE (DM42_882).
Step 8: Riboflavin <=> FMN. ATP + Riboflavin <=> ADP + FMN (R00549, EC 2.7.1.26). Catalysed by riboflavin kinase / FMN adenylyltransferase: ribF (DM42_2556).
Step 9: FMN <=> FAD. ATP + FMN <=> Diphosphate + FAD (R00161, EC 2.7.7.2). Catalysed by riboflavin kinase / FMN adenylyltransferase: ribF.

## Ubiquinone biosynthesis, prokaryotes, chorismate (+ polyprenyl-PP) => ubiquinol (module M00117, complete in this genome)
Step 1: Chorismate <=> 4-Hydroxybenzoate. 4-Hydroxybenzoate + Pyruvate <=> Chorismate (R01302, EC 4.1.3.40). Catalysed by chorismate lyase: DM42_2715; chorismate lyase / 3-hydroxybenzoate synthase: DM42_2314.
Step 2: 4-Hydroxybenzoate + all-trans-Polyprenyl diphosphate <=> 4-Hydroxy-3-polyprenylbenzoate. all-trans-Polyprenyl diphosphate + 4-Hydroxybenzoate <=> 4-Hydroxy-3-polyprenylbenzoate + Diphosphate (R05000, EC 2.5.1.39). Catalysed by 4-hydroxybenzoate polyprenyltransferase: ubiA (DM42_1110).
Step 3: 4-Hydroxy-3-polyprenylbenzoate <=> 2-Polyprenylphenol. 2-Polyprenylphenol + CO2 <=> 4-Hydroxy-3-polyprenylbenzoate (R04985, EC 4.1.1.98). Catalysed by 4-hydroxy-3-polyprenylbenzoate decarboxylase: ubiD (DM42_889); flavin prenyltransferase: DM42_1336, DM42_5722.
Step 4: 2-Polyprenylphenol <=> 2-Polyprenyl-6-hydroxyphenol. 2-Polyprenylphenol + NADPH + H+ + Oxygen <=> 2-Polyprenyl-6-hydroxyphenol + NADP+ + H2O (R08768, EC 1.14.13.240). Catalysed by 2-polyprenylphenol 6-hydroxylase: DM42_1318.
Step 5: 2-Polyprenyl-6-hydroxyphenol <=> 2-Polyprenyl-6-methoxyphenol. 2-Polyprenyl-6-hydroxyphenol + S-Adenosyl-L-methionine <=> 2-Polyprenyl-6-methoxyphenol + S-Adenosyl-L-homocysteine (R08769, EC 2.1.1.222). Catalysed by 2-polyprenyl-6-hydroxyphenyl methylase / 3-demethylubiquinone-9 3-methyltransferase: ubiG (DM42_789).
Step 6: 2-Polyprenyl-6-methoxyphenol <=> 2-Methoxy-6-all-trans-polyprenyl-1,4-benzoquinol. 2-Polyprenyl-6-methoxyphenol + Oxygen <=> 2-Methoxy-6-all-trans-polyprenyl-1,4-benzoquinol + H2O (R12658, EC 1.14.13.-). Catalysed by 2-octaprenyl-6-methoxyphenol hydroxylase: DM42_1148.
Step 7: 2-Methoxy-6-all-trans-polyprenyl-1,4-benzoquinol <=> 5-Methoxy-2-methyl-3-(all-trans-polyprenyl)benzene-1,4-diol. S-Adenosyl-L-methionine + 2-Methoxy-6-all-trans-polyprenyl-1,4-benzoquinol <=> S-Adenosyl-L-homocysteine + 5-Methoxy-2-methyl-3-(all-trans-polyprenyl)benzene-1,4-diol (R09737, EC 2.1.1.201). Catalysed by demethylmenaquinone methyltransferase / 2-methoxy-6-polyprenyl-1,4-benzoquinol methylase: DM42_2340.
Step 8: 5-Methoxy-2-methyl-3-(all-trans-polyprenyl)benzene-1,4-diol <=> 3-Demethylubiquinol. 5-Methoxy-2-methyl-3-(all-trans-polyprenyl)benzene-1,4-diol + Reduced acceptor + Oxygen <=> 3-Demethylubiquinol + Acceptor + H2O (R12067, EC 1.14.99.60). Catalysed by 3-demethoxyubiquinol 3-hydroxylase: DM42_1290.
Step 9: 3-Demethylubiquinol <=> Ubiquinol. S-Adenosyl-L-methionine + 3-Demethylubiquinol <=> S-Adenosyl-L-homocysteine + Ubiquinol (R12657, EC 2.1.1.64). Catalysed by 2-polyprenyl-6-hydroxyphenyl methylase / 3-demethylubiquinone-9 3-methyltransferase: ubiG.

## Shikimate pathway, phosphoenolpyruvate + erythrose-4P => chorismate (module M00022, complete in this genome)
Step 1: Phosphoenolpyruvate + D-Erythrose 4-phosphate <=> 2-Dehydro-3-deoxy-D-arabino-heptonate 7-phosphate. Phosphoenolpyruvate + D-Erythrose 4-phosphate + H2O <=> 2-Dehydro-3-deoxy-D-arabino-heptonate 7-phosphate + Orthophosphate (R01826, EC 2.5.1.54). Catalysed by 3-deoxy-7-phosphoheptulonate synthase: DM42_1099, DM42_5226.
Step 2: 2-Dehydro-3-deoxy-D-arabino-heptonate 7-phosphate <=> 3-Dehydroquinate. 2-Dehydro-3-deoxy-D-arabino-heptonate 7-phosphate <=> 3-Dehydroquinate + Orthophosphate (R03083, EC 4.2.3.4). Catalysed by 3-dehydroquinate synthase: aroB (DM42_1428).
Step 3: 3-Dehydroquinate <=> 3-Dehydroshikimate. 3-Dehydroquinate <=> 3-Dehydroshikimate + H2O (R03084, EC 4.2.1.10). Catalysed by 3-dehydroquinate dehydratase II: aroQ (DM42_1235), aroQ (DM42_5472).
Step 4: 3-Dehydroshikimate <=> Shikimate. Shikimate + NADP+ <=> 3-Dehydroshikimate + NADPH + H+ (R02413, EC 1.1.1.25). Catalysed by shikimate dehydrogenase: aroE (DM42_1229), aroE (DM42_6861).
Step 5: Shikimate <=> Shikimate 3-phosphate. ATP + Shikimate <=> ADP + Shikimate 3-phosphate (R02412, EC 2.7.1.71). Catalysed by shikimate kinase: DM42_1429.
Step 6: Shikimate 3-phosphate <=> 5-O-(1-Carboxyvinyl)-3-phosphoshikimate. Phosphoenolpyruvate + Shikimate 3-phosphate <=> Orthophosphate + 5-O-(1-Carboxyvinyl)-3-phosphoshikimate (R03460, EC 2.5.1.19). Catalysed by 3-phosphoshikimate 1-carboxyvinyltransferase: aroA (DM42_782).
Step 7: 5-O-(1-Carboxyvinyl)-3-phosphoshikimate <=> Chorismate. 5-O-(1-Carboxyvinyl)-3-phosphoshikimate <=> Chorismate + Orthophosphate (R01714, EC 4.2.3.5). Catalysed by chorismate synthase: aroC (DM42_240).

## Tryptophan biosynthesis, chorismate => tryptophan (module M00023, complete in this genome)
Step 1: Chorismate <=> Anthranilate. Chorismate + Ammonia <=> Anthranilate + Pyruvate + H2O (R00985, EC 4.1.3.27). Catalysed by anthranilate synthase component I: trpE (DM42_1309); anthranilate synthase component II: DM42_1310. Alternatively: Chorismate + L-Glutamine <=> Anthranilate + Pyruvate + L-Glutamate (R00986, EC 4.1.3.27). Catalysed by anthranilate synthase component I: trpE; anthranilate synthase component II: DM42_1310.
Step 2: Anthranilate <=> N-(5-Phospho-D-ribosyl)anthranilate. N-(5-Phospho-D-ribosyl)anthranilate + Diphosphate <=> Anthranilate + 5-Phospho-alpha-D-ribose 1-diphosphate (R01073, EC 2.4.2.18). Catalysed by anthranilate phosphoribosyltransferase: trpD (DM42_1311).
Step 3: N-(5-Phospho-D-ribosyl)anthranilate <=> 1-(2-Carboxyphenylamino)-1-deoxy-D-ribulose 5-phosphate (R03509, EC 5.3.1.24). Catalysed by phosphoribosylanthranilate isomerase: DM42_4096.
Step 4: 1-(2-Carboxyphenylamino)-1-deoxy-D-ribulose 5-phosphate <=> Indoleglycerol phosphate. 1-(2-Carboxyphenylamino)-1-deoxy-D-ribulose 5-phosphate <=> Indoleglycerol phosphate + CO2 + H2O (R03508, EC 4.1.1.48). Catalysed by indole-3-glycerol phosphate synthase: DM42_1312.
Step 5: Indoleglycerol phosphate <=> L-Tryptophan. L-Serine + Indoleglycerol phosphate <=> L-Tryptophan + D-Glyceraldehyde 3-phosphate + H2O (R02722, EC 4.2.1.20). Catalysed by tryptophan synthase alpha chain: trpA (DM42_4093); tryptophan synthase beta chain: trpB (DM42_4095).

## Glyoxylate cycle (module M00012, complete in this genome)
Step 1: Acetyl-CoA + Oxaloacetate <=> Citrate. Citrate + CoA <=> Acetyl-CoA + H2O + Oxaloacetate (R00351, EC 2.3.3.1, 2.3.3.5). Catalysed by citrate synthase: DM42_2533, gltA (DM42_4114); 2-methylcitrate synthase: DM42_5283.
Step 2: Citrate <=> cis-Aconitate. Citrate <=> cis-Aconitate + H2O (R01325, EC 4.2.1.3). Catalysed by aconitate hydratase 2 / 2-methylisocitrate dehydratase: acnB (DM42_6116); aconitate hydratase A / 2-methylisocitrate dehydratase: acnA (DM42_4125).
Step 3: cis-Aconitate <=> Isocitrate. Isocitrate <=> cis-Aconitate + H2O (R01900, EC 4.2.1.3). Catalysed by aconitate hydratase 2 / 2-methylisocitrate dehydratase: acnB; aconitate hydratase A / 2-methylisocitrate dehydratase: acnA.
Step 4: Isocitrate <=> Glyoxylate. Isocitrate <=> Succinate + Glyoxylate (R00479, EC 4.1.3.1). Catalysed by isocitrate/methylisocitrate lyase: aceA (DM42_3051), DM42_6372.
Step 5: Acetyl-CoA + Glyoxylate <=> (S)-Malate. (S)-Malate + CoA <=> Acetyl-CoA + H2O + Glyoxylate (R00472, EC 2.3.3.9). Catalysed by malate synthase: aceB (DM42_3047), glcB (DM42_5167).
Step 6: (S)-Malate <=> Oxaloacetate. (S)-Malate + NAD+ <=> Oxaloacetate + NADH + H+ (R00342, EC 1.1.1.37). Catalysed by malate dehydrogenase: mdh (DM42_4121).

## Threonine biosynthesis, aspartate => homoserine => threonine (module M00018, complete in this genome)
Step 1: L-Aspartate <=> 4-Phospho-L-aspartate. ATP + L-Aspartate <=> ADP + 4-Phospho-L-aspartate (R00480, EC 2.7.2.4). Catalysed by aspartate kinase: DM42_3013.
Step 2: 4-Phospho-L-aspartate <=> L-Aspartate 4-semialdehyde. L-Aspartate 4-semialdehyde + Orthophosphate + NADP+ <=> 4-Phospho-L-aspartate + NADPH + H+ (R02291, EC 1.2.1.11). Catalysed by aspartate-semialdehyde dehydrogenase: asd (DM42_4100).
Step 3: L-Aspartate 4-semialdehyde <=> L-Homoserine. L-Homoserine + NAD+ <=> L-Aspartate 4-semialdehyde + NADH + H+ (R01773, EC 1.1.1.3). Catalysed by homoserine dehydrogenase: DM42_3246, DM42_6459. Alternatively: L-Homoserine + NADP+ <=> L-Aspartate 4-semialdehyde + NADPH + H+ (R01775, EC 1.1.1.3). Catalysed by homoserine dehydrogenase: DM42_3246, DM42_6459.
Step 4: L-Homoserine <=> O-Phospho-L-homoserine. ATP + L-Homoserine <=> ADP + O-Phospho-L-homoserine (R01771, EC 2.7.1.39). Catalysed by homoserine kinase type II: thrB (DM42_4188).
Step 5: O-Phospho-L-homoserine <=> L-Threonine. O-Phospho-L-homoserine + H2O <=> L-Threonine + Orthophosphate (R01466, EC 4.2.3.1). Catalysed by threonine synthase: thrC (DM42_3247).

## Pantothenate biosynthesis, valine/L-aspartate => pantothenate (module M00119, complete in this genome)
Step 1: L-Valine <=> 3-Methyl-2-oxobutanoic acid. Reaction R01214 (ilvE), as in step 5 of module M00019.
Step 2: 3-Methyl-2-oxobutanoic acid <=> 2-Dehydropantoate. 5,10-Methylenetetrahydrofolate + 3-Methyl-2-oxobutanoic acid + H2O <=> Tetrahydrofolate + 2-Dehydropantoate (R01226, EC 2.1.2.11). Catalysed by 3-methyl-2-oxobutanoate hydroxymethyltransferase: panB (DM42_1083), panB (DM42_4670).
Step 3: 2-Dehydropantoate <=> (R)-Pantoate. (R)-Pantoate + NADP+ <=> 2-Dehydropantoate + NADPH + H+ (R02472, EC 1.1.1.169). Catalysed by 2-dehydropantoate 2-reductase: DM42_2488, DM42_2529, DM42_3171, DM42_5981, DM42_6749, DM42_6857.
Step 4: New starting compound: L-Aspartate <=> beta-Alanine. L-Aspartate <=> beta-Alanine + CO2 (R00489, EC 4.1.1.11). Catalysed by aspartate 1-decarboxylase: panD (DM42_2626).
Step 5: (R)-Pantoate + beta-Alanine <=> Pantothenate. ATP + (R)-Pantoate + beta-Alanine <=> AMP + Diphosphate + Pantothenate (R02473, EC 6.3.2.1). Catalysed by pantoate--beta-alanine ligase: panC (DM42_2627).

## Leucine biosynthesis, 2-oxoisovalerate => 2-oxoisocaproate (module M00432, complete in this genome)
Step 1: 3-Methyl-2-oxobutanoic acid + Acetyl-CoA <=> alpha-Isopropylmalate. alpha-Isopropylmalate + CoA <=> Acetyl-CoA + 3-Methyl-2-oxobutanoic acid + H2O (R01213, EC 2.3.3.13). Catalysed by 2-isopropylmalate synthase: leuA (DM42_2257), leuA (DM42_2802), leuA (DM42_4969).
Step 2: alpha-Isopropylmalate <=> (2R,3S)-3-Isopropylmalate. alpha-Isopropylmalate <=> 2-Isopropylmaleate + H2O (R03968, EC 4.2.1.33). Catalysed by 3-isopropylmalate/(R)-2-methylmalate dehydratase large subunit: leuC (DM42_4103); 3-isopropylmalate/(R)-2-methylmalate dehydratase small subunit: leuD (DM42_4102). Then: (2R,3S)-3-Isopropylmalate <=> 2-Isopropylmaleate + H2O (R04001, EC 4.2.1.33). Catalysed by 3-isopropylmalate/(R)-2-methylmalate dehydratase large subunit: leuC; 3-isopropylmalate/(R)-2-methylmalate dehydratase small subunit: leuD.
Step 3: (2R,3S)-3-Isopropylmalate => 4-Methyl-2-oxopentanoate. (2R,3S)-3-Isopropylmalate + NAD+ <=> (2S)-2-Isopropyl-3-oxosuccinate + NADH + H+ (R04426, EC 1.1.1.85). Catalysed by 3-isopropylmalate dehydrogenase: leuB (DM42_4101). Then: 4-Methyl-2-oxopentanoate + CO2 <=> (2S)-2-Isopropyl-3-oxosuccinate (R01652). Non-enzymatic.

## dTDP-L-Rha biosynthesis, Glc-1P => dTDP-L-Rha (module M00793, complete in this genome)
Step 1: D-Glucose 1-phosphate <=> dTDP-glucose. dTTP + D-Glucose 1-phosphate <=> Diphosphate + dTDP-glucose (R02328, EC 2.7.7.24). Catalysed by glucose-1-phosphate thymidylyltransferase: rfbA (DM42_1057), rfbA (DM42_958).
Step 2: dTDP-glucose <=> dTDP-4-oxo-6-deoxy-D-glucose. dTDP-glucose <=> dTDP-4-oxo-6-deoxy-D-glucose + H2O (R06513, EC 4.2.1.46). Catalysed by dTDP-glucose 4,6-dehydratase: rfbB (DM42_1059), rfbB (DM42_959).
Step 3: dTDP-4-oxo-6-deoxy-D-glucose <=> dTDP-4-dehydro-beta-L-rhamnose (R06514, EC 5.1.3.13). Catalysed by dTDP-4-dehydrorhamnose 3,5-epimerase: rfbC (DM42_1056), rfbC (DM42_957).
Step 4: dTDP-4-dehydro-beta-L-rhamnose <=> dTDP-L-rhamnose. dTDP-L-rhamnose + NADP+ <=> dTDP-4-dehydro-beta-L-rhamnose + NADPH + H+ (R02777, EC 1.1.1.133). Catalysed by dTDP-4-dehydrorhamnose reductase: rfbD (DM42_1058), DM42_6581, rfbD (DM42_956).

## Phenylalanine biosynthesis, chorismate => phenylpyruvate => phenylalanine (module M00024, complete in this genome)
Step 1: Chorismate <=> Prephenate (R01715, EC 5.4.99.5). Catalysed by chorismate mutase: DM42_826; chorismate mutase / prephenate dehydratase: pheA (DM42_784).
Step 2: Prephenate <=> Phenylpyruvate. Prephenate <=> Phenylpyruvate + H2O + CO2 (R01373, EC 4.2.1.51, 4.2.1.91). Catalysed by cyclohexadienyl dehydratase: DM42_1672; chorismate mutase / prephenate dehydratase: pheA.
Step 3: Phenylpyruvate <=> L-Phenylalanine. L-Phenylalanine + 2-Oxoglutarate <=> Phenylpyruvate + L-Glutamate (R00694, EC 2.6.1.57, 2.6.1.9). Catalysed by histidinol-phosphate aminotransferase: hisC; aromatic-amino-acid transaminase: DM42_2856, DM42_3611.

## C5 isoprenoid biosynthesis, non-mevalonate pathway (module M00096, partly present)
Step 1: D-Glyceraldehyde 3-phosphate + Pyruvate <=> 1-Deoxy-D-xylulose 5-phosphate. Pyruvate + D-Glyceraldehyde 3-phosphate <=> 1-Deoxy-D-xylulose 5-phosphate + CO2 (R05636, EC 2.2.1.7). Catalysed by 1-deoxy-D-xylulose-5-phosphate synthase: dxs (DM42_4176).
Step 2: 1-Deoxy-D-xylulose 5-phosphate <=> 2-C-Methyl-D-erythritol 4-phosphate. 2-C-Methyl-D-erythritol 4-phosphate + NADP+ <=> 1-Deoxy-D-xylulose 5-phosphate + NADPH + H+ (R05688, EC 1.1.1.267). Catalysed by 1-deoxy-D-xylulose-5-phosphate reductoisomerase: dxr (DM42_3085).
Step 3: 2-C-Methyl-D-erythritol 4-phosphate <=> 4-(Cytidine 5'-diphospho)-2-C-methyl-D-erythritol. 2-C-Methyl-D-erythritol 4-phosphate + CTP <=> 4-(Cytidine 5'-diphospho)-2-C-methyl-D-erythritol + Diphosphate (R05633, EC 2.7.7.60). Catalysed by 2-C-methyl-D-erythritol 4-phosphate cytidylyltransferase: ispD (DM42_3154).
Step 4: 4-(Cytidine 5'-diphospho)-2-C-methyl-D-erythritol <=> 2-Phospho-4-(cytidine 5'-diphospho)-2-C-methyl-D-erythritol. 4-(Cytidine 5'-diphospho)-2-C-methyl-D-erythritol + ATP <=> 2-Phospho-4-(cytidine 5'-diphospho)-2-C-methyl-D-erythritol + ADP (R05634, EC 2.7.1.148). Catalysed by 4-diphosphocytidyl-2-C-methyl-D-erythritol kinase: ispE (DM42_2269).
Step 5: 2-Phospho-4-(cytidine 5'-diphospho)-2-C-methyl-D-erythritol <=> 2-C-Methyl-D-erythritol 2,4-cyclodiphosphate. 2-Phospho-4-(cytidine 5'-diphospho)-2-C-methyl-D-erythritol <=> 2-C-Methyl-D-erythritol 2,4-cyclodiphosphate + CMP (R05637, EC 4.6.1.12). Catalysed by 2-C-methyl-D-erythritol 2,4-cyclodiphosphate synthase: ispF (DM42_3155).
Step 6: 2-C-Methyl-D-erythritol 2,4-cyclodiphosphate <=> 1-Hydroxy-2-methyl-2-butenyl 4-diphosphate. 2-C-Methyl-D-erythritol 2,4-cyclodiphosphate + 2 Reduced ferredoxin <=> 1-Hydroxy-2-methyl-2-butenyl 4-diphosphate + H2O + 2 Oxidized ferredoxin (R08689, EC 1.17.7.1). Catalysed by (E)-4-hydroxy-3-methylbut-2-enyl-diphosphate synthase: ispG (DM42_3288). Alternatively: 1-Hydroxy-2-methyl-2-butenyl 4-diphosphate + H2O + Oxidized flavodoxin <=> 2-C-Methyl-D-erythritol 2,4-cyclodiphosphate + Reduced flavodoxin (R10859, EC 1.17.7.3). Catalysed by (E)-4-hydroxy-3-methylbut-2-enyl-diphosphate synthase: ispG.
Step 7: 1-Hydroxy-2-methyl-2-butenyl 4-diphosphate <=> Isopentenyl diphosphate. 1-Hydroxy-2-methyl-2-butenyl 4-diphosphate + 2 Reduced ferredoxin + 2 H+ <=> Isopentenyl diphosphate + 2 Oxidized ferredoxin + H2O (R05884, EC 1.17.7.4). Catalysed by 4-hydroxy-3-methylbut-2-en-1-yl diphosphate reductase: ispH (DM42_2568), ispH (DM42_5246).
Step 8: Isopentenyl diphosphate <=> Dimethylallyl diphosphate. Reaction R01123. No gene is listed for this step.

## Lysine biosynthesis, DAP aminotransferase pathway, aspartate => lysine (module M00527, partly present)
Step 1: L-Aspartate <=> 4-Phospho-L-aspartate. Reaction R00480 (DM42_3013), as in step 1 of module M00018.
Step 2: 4-Phospho-L-aspartate <=> L-Aspartate 4-semialdehyde. Reaction R02291 (asd), as in step 2 of module M00018.
Step 3: L-Aspartate 4-semialdehyde <=> (2S,4S)-4-Hydroxy-2,3,4,5-tetrahydrodipicolinate. L-Aspartate 4-semialdehyde + Pyruvate <=> (2S,4S)-4-Hydroxy-2,3,4,5-tetrahydrodipicolinate + H2O (R10147, EC 4.3.3.7). Catalysed by 4-hydroxy-tetrahydrodipicolinate synthase: dapA (DM42_2117), dapA (DM42_2993), DM42_5219, dapA (DM42_6448), DM42_6575.
Step 4: (2S,4S)-4-Hydroxy-2,3,4,5-tetrahydrodipicolinate <=> 2,3,4,5-Tetrahydrodipicolinate. 2,3,4,5-Tetrahydrodipicolinate + NAD+ + H2O <=> (2S,4S)-4-Hydroxy-2,3,4,5-tetrahydrodipicolinate + NADH + H+ (R04198, EC 1.17.1.8). Catalysed by 4-hydroxy-tetrahydrodipicolinate reductase: dapB (DM42_1192), DM42_6003. Alternatively: 2,3,4,5-Tetrahydrodipicolinate + NADP+ + H2O <=> (2S,4S)-4-Hydroxy-2,3,4,5-tetrahydrodipicolinate + NADPH + H+ (R04199, EC 1.17.1.8). Catalysed by 4-hydroxy-tetrahydrodipicolinate reductase: dapB, DM42_6003.
Step 5: 2,3,4,5-Tetrahydrodipicolinate <=> LL-2,6-Diaminoheptanedioate. Reaction R07613. No gene is listed for this step.
Step 6: LL-2,6-Diaminoheptanedioate <=> meso-2,6-Diaminoheptanedioate (R02735, EC 5.1.1.7). Catalysed by diaminopimelate epimerase: dapF (DM42_1927), dapF (DM42_5235).
Step 7: meso-2,6-Diaminoheptanedioate <=> L-Lysine. meso-2,6-Diaminoheptanedioate <=> L-Lysine + CO2 (R00451, EC 4.1.1.20). Catalysed by diaminopimelate decarboxylase: DM42_4938, lysA (DM42_5924), DM42_6702.

## Ornithine-ammonia cycle (module M00978, partly present)
Step 1: Ammonia <=> L-Glutamine. ATP + L-Glutamate + Ammonia <=> ADP + Orthophosphate + L-Glutamine (R00253, EC 6.3.1.2). Catalysed by glutamine synthetase: DM42_2016, DM42_2923, glnA (DM42_2938), DM42_5906.
Step 2: L-Glutamine <=> Carbamoyl phosphate. 2 ATP + L-Glutamine + HCO3- + H2O <=> 2 ADP + Orthophosphate + L-Glutamate + Carbamoyl phosphate (R00575, EC 6.3.5.5). Catalysed by carbamoyl-phosphate synthase large subunit: carB (DM42_429); carbamoyl-phosphate synthase small subunit: carA (DM42_431).
Step 3: Carbamoyl phosphate <=> L-Citrulline. Carbamoyl phosphate + L-Ornithine <=> Orthophosphate + L-Citrulline (R01398, EC 2.1.3.3). Catalysed by ornithine carbamoyltransferase: argF (DM42_2515).
Step 4: L-Citrulline <=> N-(L-Arginino)succinate. ATP + L-Citrulline + L-Aspartate <=> AMP + Diphosphate + N-(L-Arginino)succinate (R01954, EC 6.3.4.5). Catalysed by argininosuccinate synthase: argG (DM42_4341).
Step 5: N-(L-Arginino)succinate <=> L-Arginine. N-(L-Arginino)succinate <=> Fumarate + L-Arginine (R01086, EC 4.3.2.1). Catalysed by argininosuccinate lyase: argH (DM42_2640).
Step 6: L-Arginine <=> CO2 + Ammonia. Reaction R13308. No gene is listed for this step.

## Trehalose biosynthesis, D-glucose-1P => trehalose (module M00565, partly present)
Step 1: D-Glucose 1-phosphate <=> ADP-glucose. Reaction R00948. No gene is listed for this step.
Step 2: ADP-glucose <=> Amylose. Reaction R02421. No gene is listed for this step.
